Tyrosine metabolism - Paracoccus sp. AK26
KEGG pathway paak00350
Organism: Paracoccus sp. AK26 (Prokaryotes > Bacteria > Alphaproteobacteria > Paracoccus)
Derived from the reference map by orthology, which does not show that the pathway is active here.
Class: Metabolism > Amino acid metabolism

Tyrosine degradation, tyrosine => homogentisate (module M00044, partly present)
Step 1: L-Tyrosine <=> 3-(4-Hydroxyphenyl)pyruvate. L-Tyrosine + 2-Oxoglutarate <=> 3-(4-Hydroxyphenyl)pyruvate + L-Glutamate (R00734, EC 2.6.1.1, 2.6.1.9). Catalysed by aspartate aminotransferase: FIU66_17430, FIU66_06085; aspartate aminotransferase: FIU66_12460; histidinol-phosphate aminotransferase: FIU66_02120, FIU66_08455.
Step 2: 3-(4-Hydroxyphenyl)pyruvate => Homogentisate. 3-(4-Hydroxyphenyl)pyruvate + Oxygen <=> Homogentisate + CO2 (R02521, EC 1.13.11.27). Catalysed by 4-hydroxyphenylpyruvate dioxygenase: hppD (FIU66_17695).
Step 3: Homogentisate => 4-Maleylacetoacetate. Homogentisate + Oxygen <=> 4-Maleylacetoacetate (R02519, EC 1.13.11.5). Catalysed by homogentisate 1,2-dioxygenase: FIU66_17645.
Step 4: 4-Maleylacetoacetate <=> 4-Fumarylacetoacetate (R03181, EC 5.2.1.2). Catalysed by maleylacetoacetate isomerase: maiA (FIU66_17655).
Step 5: 4-Fumarylacetoacetate => Acetoacetate + Fumarate. Acetoacetate + Fumarate <=> 4-Fumarylacetoacetate + H2O (R01364, EC 3.7.1.2). Catalysed by fumarylacetoacetase: fahA (FIU66_17650).

Further reactions
* 3-Fumarylpyruvate => Pyruvate + Fumarate. 3-Fumarylpyruvate + H2O <=> Fumarate + Pyruvate (R01085, EC 3.7.1.20). Catalysed by fumarylpyruvate hydrolase: FIU66_13125.
* Succinate semialdehyde => Succinate. Succinate semialdehyde + NAD+ + H2O <=> Succinate + NADH + H+ (R00713, EC 1.2.1.16). Catalysed by succinate-semialdehyde dehydrogenase / glutarate-semialdehyde dehydrogenase: FIU66_12480, FIU66_03530.
* Succinate semialdehyde => Succinate. Succinate semialdehyde + NADP+ + H2O <=> Succinate + NADPH + H+ (R00714, EC 1.2.1.16, 1.2.1.79). Catalysed by succinate-semialdehyde dehydrogenase / glutarate-semialdehyde dehydrogenase: FIU66_12480, FIU66_03530.
* 3,4-Dihydroxyphenylethyleneglycol <=> 3,4-Dihydroxymandelaldehyde. 3,4-Dihydroxyphenylethyleneglycol + NAD+ <=> 3,4-Dihydroxymandelaldehyde + NADH + H+ (R04880, EC 1.1.1.1). Catalysed by S-(hydroxymethyl)glutathione dehydrogenase / alcohol dehydrogenase: FIU66_13735.
